Vitamin E metabolism in Homo sapiens (part 2 of 4)
Subsystem of ecModel (SysBioChalmers/EnzymeConstrained_humanModels), a genome-scale metabolic model of Homo sapiens. It holds 518 reactions and 55 genes.

reaction | equation | compartment | EC | gene rule | PMID
(arm) | gamma-tocopherol + H+ + NADPH + O2 => pmet_HMR_6464 | cytosol | - | CYP4F11 or CYP4F22 or CYP4F2 or CYP4F8 or CYP4F3 | -
(No1) | 0.0006065 prot_Q9HBI6 [extracellular] + pmet_HMR_6464 [cytosol] => 13-hydroxy-gamma-tocopherol [cytosol] + H2O [cytosol] + NADP+ [cytosol] | several | - | CYP4F11 | -
(arm) | 13-hydroxy-gamma-tocopherol + H+ + 2 NADPH + 2 O2 => pmet_HMR_6466 | cytosol | - | CYP4F11 or CYP4F22 or CYP4F2 or CYP4F8 or CYP4F3 | -
(No1) | 0.0006065 prot_Q9HBI6 [extracellular] + pmet_HMR_6466 [cytosol] => 13-carboxy-gamma-tocopherol [cytosol] + 3 H2O [cytosol] + 2 NADP+ [cytosol] | several | - | CYP4F11 | -
(No2) | 0.00021617 prot_Q6NT55 [extracellular] + pmet_HMR_6466 [cytosol] => 13-carboxy-gamma-tocopherol [cytosol] + 3 H2O [cytosol] + 2 NADP+ [cytosol] | several | - | CYP4F22 | -
(No3) | 0.0006065 prot_P78329 [extracellular] + pmet_HMR_6466 [cytosol] => 13-carboxy-gamma-tocopherol [cytosol] + 3 H2O [cytosol] + 2 NADP+ [cytosol] | several | - | CYP4F2 | -
(No4) | 4.3573e-05 prot_P98187 [extracellular] + pmet_HMR_6466 [cytosol] => 13-carboxy-gamma-tocopherol [cytosol] + 3 H2O [cytosol] + 2 NADP+ [cytosol] | several | - | CYP4F8 | -
(No5) | 9.1075e-06 prot_Q08477 [extracellular] + pmet_HMR_6466 [cytosol] => 13-carboxy-gamma-tocopherol [cytosol] + 3 H2O [cytosol] + 2 NADP+ [cytosol] | several | - | CYP4F3 | -
(No2) | 0.00010808 prot_Q6NT55 [extracellular] + pmet_HMR_6464 [cytosol] => 13-hydroxy-gamma-tocopherol [cytosol] + H2O [cytosol] + NADP+ [cytosol] | several | - | CYP4F22 | -
(No3) | 0.0006065 prot_P78329 [extracellular] + pmet_HMR_6464 [cytosol] => 13-hydroxy-gamma-tocopherol [cytosol] + H2O [cytosol] + NADP+ [cytosol] | several | - | CYP4F2 | -
(No4) | 2.1786e-05 prot_P98187 [extracellular] + pmet_HMR_6464 [cytosol] => 13-hydroxy-gamma-tocopherol [cytosol] + H2O [cytosol] + NADP+ [cytosol] | several | - | CYP4F8 | -
(No5) | 9.1075e-06 prot_Q08477 [extracellular] + pmet_HMR_6464 [cytosol] => 13-hydroxy-gamma-tocopherol [cytosol] + H2O [cytosol] + NADP+ [cytosol] | several | - | CYP4F3 | -
HMR_6470 | 13-carboxy-gamma-tocopherol + ATP + CoA + 2 H2O + NAD+ + O2 => 11-carboxy-gamma-chromanol + AMP + 2 H+ + H2O2 + NADH + PPi + propanoyl-CoA | mitochondria | - | - | -
(arm) | 11-carboxy-gamma-chromanol + ATP + CoA + 2 H2O + NAD+ + O2 => pmet_HMR_6471 | mitochondria | - | ACAA1 or HSD17B10 or HADHA or ACOX3 or ACOT7 or ACOT8 or ACOT2 or ECHS1 or SLC27A1 or HSD17B4 or BAAT or HADHB or HADH or SLC27A2 or SLC27A3 or AASDH or ACOX1 or ACSF2 or SLC27A4 or ACAA2 or ACSF3 or ACOT4 or ACOT1 or AMACR | -
(No1) | 1.8769e-05 prot_P09110 [extracellular] + pmet_HMR_6471 [mitochondria] => 9-carboxy-gamma-chromanol [mitochondria] + acetyl-CoA [mitochondria] + AMP [mitochondria] + 2 H+ [mitochondria] + H2O2 [mitochondria] + NADH [mitochondria] + PPi [mitochondria] | several | - | ACAA1 | -
(arm) | 9-carboxy-gamma-chromanol + ATP + CoA + 2 H2O + NAD+ + O2 => pmet_HMR_6472 | mitochondria | - | ACAA1 or HSD17B10 or HADHA or ACOX3 or ACOT7 or ACOT8 or ACOT2 or ECHS1 or SLC27A1 or HSD17B4 or BAAT or HADHB or HADH or SLC27A2 or SLC27A3 or AASDH or ACOX1 or ACSF2 or SLC27A4 or ACAA2 or ACSF3 or ACOT4 or ACOT1 or AMACR | -
(No1) | 1.8769e-05 prot_P09110 [extracellular] + pmet_HMR_6472 [mitochondria] => 7-carboxy-gamma-chromanol [mitochondria] + AMP [mitochondria] + 2 H+ [mitochondria] + H2O2 [mitochondria] + NADH [mitochondria] + PPi [mitochondria] + propanoyl-CoA [mitochondria] | several | - | ACAA1 | -
(arm) | 7-carboxy-gamma-chromanol + ATP + CoA + 2 H2O + NAD+ + O2 => pmet_HMR_6473 | mitochondria | - | ACAA1 or HSD17B10 or HADHA or ACOX3 or ACOT7 or ACOT8 or ACOT2 or ECHS1 or SLC27A1 or HSD17B4 or BAAT or HADHB or HADH or SLC27A2 or SLC27A3 or AASDH or ACOX1 or ACSF2 or SLC27A4 or ACAA2 or ACSF3 or ACOT4 or ACOT1 or AMACR | -
(No1) | 1.8769e-05 prot_P09110 [extracellular] + pmet_HMR_6473 [mitochondria] => 5-carboxy-gamma-chromanol [mitochondria] + acetyl-CoA [mitochondria] + AMP [mitochondria] + 2 H+ [mitochondria] + H2O2 [mitochondria] + NADH [mitochondria] + PPi [mitochondria] | several | - | ACAA1 | -
(No2) | 1.5288e-07 prot_Q99714 [extracellular] + pmet_HMR_6473 [mitochondria] => 5-carboxy-gamma-chromanol [mitochondria] + acetyl-CoA [mitochondria] + AMP [mitochondria] + 2 H+ [mitochondria] + H2O2 [mitochondria] + NADH [mitochondria] + PPi [mitochondria] | several | - | HSD17B10 | -
(No3) | 2.3837e-06 prot_P40939 [extracellular] + pmet_HMR_6473 [mitochondria] => 5-carboxy-gamma-chromanol [mitochondria] + acetyl-CoA [mitochondria] + AMP [mitochondria] + 2 H+ [mitochondria] + H2O2 [mitochondria] + NADH [mitochondria] + PPi [mitochondria] | several | - | HADHA | -
(No4) | 12.8601 prot_O15254 [extracellular] + pmet_HMR_6473 [mitochondria] => 5-carboxy-gamma-chromanol [mitochondria] + acetyl-CoA [mitochondria] + AMP [mitochondria] + 2 H+ [mitochondria] + H2O2 [mitochondria] + NADH [mitochondria] + PPi [mitochondria] | several | - | ACOX3 | -
(No5) | 8.4175e-07 prot_O00154 [extracellular] + pmet_HMR_6473 [mitochondria] => 5-carboxy-gamma-chromanol [mitochondria] + acetyl-CoA [mitochondria] + AMP [mitochondria] + 2 H+ [mitochondria] + H2O2 [mitochondria] + NADH [mitochondria] + PPi [mitochondria] | several | - | ACOT7 | -
(No6) | 1.5964e-07 prot_O14734 [extracellular] + pmet_HMR_6473 [mitochondria] => 5-carboxy-gamma-chromanol [mitochondria] + acetyl-CoA [mitochondria] + AMP [mitochondria] + 2 H+ [mitochondria] + H2O2 [mitochondria] + NADH [mitochondria] + PPi [mitochondria] | several | - | ACOT8 | -
(No7) | 8.4175e-07 prot_P49753 [extracellular] + pmet_HMR_6473 [mitochondria] => 5-carboxy-gamma-chromanol [mitochondria] + acetyl-CoA [mitochondria] + AMP [mitochondria] + 2 H+ [mitochondria] + H2O2 [mitochondria] + NADH [mitochondria] + PPi [mitochondria] | several | - | ACOT2 | -
(No8) | 4.9017e-08 prot_P30084 [extracellular] + pmet_HMR_6473 [mitochondria] => 5-carboxy-gamma-chromanol [mitochondria] + acetyl-CoA [mitochondria] + AMP [mitochondria] + 2 H+ [mitochondria] + H2O2 [mitochondria] + NADH [mitochondria] + PPi [mitochondria] | several | - | ECHS1 | -
(No9) | 4.6296e-05 prot_Q6PCB7 [extracellular] + pmet_HMR_6473 [mitochondria] => 5-carboxy-gamma-chromanol [mitochondria] + acetyl-CoA [mitochondria] + AMP [mitochondria] + 2 H+ [mitochondria] + H2O2 [mitochondria] + NADH [mitochondria] + PPi [mitochondria] | several | - | SLC27A1 | -
(No10) | 1.4172e-06 prot_P51659 [extracellular] + pmet_HMR_6473 [mitochondria] => 5-carboxy-gamma-chromanol [mitochondria] + acetyl-CoA [mitochondria] + AMP [mitochondria] + 2 H+ [mitochondria] + H2O2 [mitochondria] + NADH [mitochondria] + PPi [mitochondria] | several | - | HSD17B4 | -
(No11) | 8.4175e-07 prot_Q14032 [extracellular] + pmet_HMR_6473 [mitochondria] => 5-carboxy-gamma-chromanol [mitochondria] + acetyl-CoA [mitochondria] + AMP [mitochondria] + 2 H+ [mitochondria] + H2O2 [mitochondria] + NADH [mitochondria] + PPi [mitochondria] | several | - | BAAT | -
(No12) | 1.8769e-05 prot_P55084 [extracellular] + pmet_HMR_6473 [mitochondria] => 5-carboxy-gamma-chromanol [mitochondria] + acetyl-CoA [mitochondria] + AMP [mitochondria] + 2 H+ [mitochondria] + H2O2 [mitochondria] + NADH [mitochondria] + PPi [mitochondria] | several | - | HADHB | -
(No13) | 1.5288e-07 prot_Q16836 [extracellular] + pmet_HMR_6473 [mitochondria] => 5-carboxy-gamma-chromanol [mitochondria] + acetyl-CoA [mitochondria] + AMP [mitochondria] + 2 H+ [mitochondria] + H2O2 [mitochondria] + NADH [mitochondria] + PPi [mitochondria] | several | - | HADH | -
(No14) | 0.0095785 prot_O14975 [extracellular] + pmet_HMR_6473 [mitochondria] => 5-carboxy-gamma-chromanol [mitochondria] + acetyl-CoA [mitochondria] + AMP [mitochondria] + 2 H+ [mitochondria] + H2O2 [mitochondria] + NADH [mitochondria] + PPi [mitochondria] | several | - | SLC27A2 | -
(No15) | 4.6296e-05 prot_Q5K4L6 [extracellular] + pmet_HMR_6473 [mitochondria] => 5-carboxy-gamma-chromanol [mitochondria] + acetyl-CoA [mitochondria] + AMP [mitochondria] + 2 H+ [mitochondria] + H2O2 [mitochondria] + NADH [mitochondria] + PPi [mitochondria] | several | - | SLC27A3 | -
(No16) | 4.6296e-05 prot_Q4L235 [extracellular] + pmet_HMR_6473 [mitochondria] => 5-carboxy-gamma-chromanol [mitochondria] + acetyl-CoA [mitochondria] + AMP [mitochondria] + 2 H+ [mitochondria] + H2O2 [mitochondria] + NADH [mitochondria] + PPi [mitochondria] | several | - | AASDH | -
(No17) | 12.8601 prot_Q15067 [extracellular] + pmet_HMR_6473 [mitochondria] => 5-carboxy-gamma-chromanol [mitochondria] + acetyl-CoA [mitochondria] + AMP [mitochondria] + 2 H+ [mitochondria] + H2O2 [mitochondria] + NADH [mitochondria] + PPi [mitochondria] | several | - | ACOX1 | -
(No18) | 4.6296e-05 prot_Q96CM8 [extracellular] + pmet_HMR_6473 [mitochondria] => 5-carboxy-gamma-chromanol [mitochondria] + acetyl-CoA [mitochondria] + AMP [mitochondria] + 2 H+ [mitochondria] + H2O2 [mitochondria] + NADH [mitochondria] + PPi [mitochondria] | several | - | ACSF2 | -
(No19) | 4.6296e-05 prot_Q6P1M0 [extracellular] + pmet_HMR_6473 [mitochondria] => 5-carboxy-gamma-chromanol [mitochondria] + acetyl-CoA [mitochondria] + AMP [mitochondria] + 2 H+ [mitochondria] + H2O2 [mitochondria] + NADH [mitochondria] + PPi [mitochondria] | several | - | SLC27A4 | -
(No20) | 1.8769e-05 prot_P42765 [extracellular] + pmet_HMR_6473 [mitochondria] => 5-carboxy-gamma-chromanol [mitochondria] + acetyl-CoA [mitochondria] + AMP [mitochondria] + 2 H+ [mitochondria] + H2O2 [mitochondria] + NADH [mitochondria] + PPi [mitochondria] | several | - | ACAA2 | -
(No21) | 4.6296e-05 prot_Q4G176 [extracellular] + pmet_HMR_6473 [mitochondria] => 5-carboxy-gamma-chromanol [mitochondria] + acetyl-CoA [mitochondria] + AMP [mitochondria] + 2 H+ [mitochondria] + H2O2 [mitochondria] + NADH [mitochondria] + PPi [mitochondria] | several | - | ACSF3 | -
(No22) | 8.4175e-07 prot_Q8N9L9 [extracellular] + pmet_HMR_6473 [mitochondria] => 5-carboxy-gamma-chromanol [mitochondria] + acetyl-CoA [mitochondria] + AMP [mitochondria] + 2 H+ [mitochondria] + H2O2 [mitochondria] + NADH [mitochondria] + PPi [mitochondria] | several | - | ACOT4 | -
(No23) | 8.4175e-07 prot_Q86TX2 [extracellular] + pmet_HMR_6473 [mitochondria] => 5-carboxy-gamma-chromanol [mitochondria] + acetyl-CoA [mitochondria] + AMP [mitochondria] + 2 H+ [mitochondria] + H2O2 [mitochondria] + NADH [mitochondria] + PPi [mitochondria] | several | - | ACOT1 | -
(No24) | 4.5612e-06 prot_Q9UHK6 [extracellular] + pmet_HMR_6473 [mitochondria] => 5-carboxy-gamma-chromanol [mitochondria] + acetyl-CoA [mitochondria] + AMP [mitochondria] + 2 H+ [mitochondria] + H2O2 [mitochondria] + NADH [mitochondria] + PPi [mitochondria] | several | - | AMACR | -
(No2) | 1.5288e-07 prot_Q99714 [extracellular] + pmet_HMR_6472 [mitochondria] => 7-carboxy-gamma-chromanol [mitochondria] + AMP [mitochondria] + 2 H+ [mitochondria] + H2O2 [mitochondria] + NADH [mitochondria] + PPi [mitochondria] + propanoyl-CoA [mitochondria] | several | - | HSD17B10 | -
(No3) | 2.3837e-06 prot_P40939 [extracellular] + pmet_HMR_6472 [mitochondria] => 7-carboxy-gamma-chromanol [mitochondria] + AMP [mitochondria] + 2 H+ [mitochondria] + H2O2 [mitochondria] + NADH [mitochondria] + PPi [mitochondria] + propanoyl-CoA [mitochondria] | several | - | HADHA | -
(No4) | 12.8601 prot_O15254 [extracellular] + pmet_HMR_6472 [mitochondria] => 7-carboxy-gamma-chromanol [mitochondria] + AMP [mitochondria] + 2 H+ [mitochondria] + H2O2 [mitochondria] + NADH [mitochondria] + PPi [mitochondria] + propanoyl-CoA [mitochondria] | several | - | ACOX3 | -
(No5) | 8.4175e-07 prot_O00154 [extracellular] + pmet_HMR_6472 [mitochondria] => 7-carboxy-gamma-chromanol [mitochondria] + AMP [mitochondria] + 2 H+ [mitochondria] + H2O2 [mitochondria] + NADH [mitochondria] + PPi [mitochondria] + propanoyl-CoA [mitochondria] | several | - | ACOT7 | -
(No6) | 1.5964e-07 prot_O14734 [extracellular] + pmet_HMR_6472 [mitochondria] => 7-carboxy-gamma-chromanol [mitochondria] + AMP [mitochondria] + 2 H+ [mitochondria] + H2O2 [mitochondria] + NADH [mitochondria] + PPi [mitochondria] + propanoyl-CoA [mitochondria] | several | - | ACOT8 | -
(No7) | 8.4175e-07 prot_P49753 [extracellular] + pmet_HMR_6472 [mitochondria] => 7-carboxy-gamma-chromanol [mitochondria] + AMP [mitochondria] + 2 H+ [mitochondria] + H2O2 [mitochondria] + NADH [mitochondria] + PPi [mitochondria] + propanoyl-CoA [mitochondria] | several | - | ACOT2 | -
(No8) | 4.9017e-08 prot_P30084 [extracellular] + pmet_HMR_6472 [mitochondria] => 7-carboxy-gamma-chromanol [mitochondria] + AMP [mitochondria] + 2 H+ [mitochondria] + H2O2 [mitochondria] + NADH [mitochondria] + PPi [mitochondria] + propanoyl-CoA [mitochondria] | several | - | ECHS1 | -
(No9) | 4.6296e-05 prot_Q6PCB7 [extracellular] + pmet_HMR_6472 [mitochondria] => 7-carboxy-gamma-chromanol [mitochondria] + AMP [mitochondria] + 2 H+ [mitochondria] + H2O2 [mitochondria] + NADH [mitochondria] + PPi [mitochondria] + propanoyl-CoA [mitochondria] | several | - | SLC27A1 | -
(No10) | 1.4172e-06 prot_P51659 [extracellular] + pmet_HMR_6472 [mitochondria] => 7-carboxy-gamma-chromanol [mitochondria] + AMP [mitochondria] + 2 H+ [mitochondria] + H2O2 [mitochondria] + NADH [mitochondria] + PPi [mitochondria] + propanoyl-CoA [mitochondria] | several | - | HSD17B4 | -
(No11) | 8.4175e-07 prot_Q14032 [extracellular] + pmet_HMR_6472 [mitochondria] => 7-carboxy-gamma-chromanol [mitochondria] + AMP [mitochondria] + 2 H+ [mitochondria] + H2O2 [mitochondria] + NADH [mitochondria] + PPi [mitochondria] + propanoyl-CoA [mitochondria] | several | - | BAAT | -
(No12) | 1.8769e-05 prot_P55084 [extracellular] + pmet_HMR_6472 [mitochondria] => 7-carboxy-gamma-chromanol [mitochondria] + AMP [mitochondria] + 2 H+ [mitochondria] + H2O2 [mitochondria] + NADH [mitochondria] + PPi [mitochondria] + propanoyl-CoA [mitochondria] | several | - | HADHB | -
(No13) | 1.5288e-07 prot_Q16836 [extracellular] + pmet_HMR_6472 [mitochondria] => 7-carboxy-gamma-chromanol [mitochondria] + AMP [mitochondria] + 2 H+ [mitochondria] + H2O2 [mitochondria] + NADH [mitochondria] + PPi [mitochondria] + propanoyl-CoA [mitochondria] | several | - | HADH | -
(No14) | 0.0095785 prot_O14975 [extracellular] + pmet_HMR_6472 [mitochondria] => 7-carboxy-gamma-chromanol [mitochondria] + AMP [mitochondria] + 2 H+ [mitochondria] + H2O2 [mitochondria] + NADH [mitochondria] + PPi [mitochondria] + propanoyl-CoA [mitochondria] | several | - | SLC27A2 | -
(No15) | 4.6296e-05 prot_Q5K4L6 [extracellular] + pmet_HMR_6472 [mitochondria] => 7-carboxy-gamma-chromanol [mitochondria] + AMP [mitochondria] + 2 H+ [mitochondria] + H2O2 [mitochondria] + NADH [mitochondria] + PPi [mitochondria] + propanoyl-CoA [mitochondria] | several | - | SLC27A3 | -
(No16) | 4.6296e-05 prot_Q4L235 [extracellular] + pmet_HMR_6472 [mitochondria] => 7-carboxy-gamma-chromanol [mitochondria] + AMP [mitochondria] + 2 H+ [mitochondria] + H2O2 [mitochondria] + NADH [mitochondria] + PPi [mitochondria] + propanoyl-CoA [mitochondria] | several | - | AASDH | -
(No17) | 12.8601 prot_Q15067 [extracellular] + pmet_HMR_6472 [mitochondria] => 7-carboxy-gamma-chromanol [mitochondria] + AMP [mitochondria] + 2 H+ [mitochondria] + H2O2 [mitochondria] + NADH [mitochondria] + PPi [mitochondria] + propanoyl-CoA [mitochondria] | several | - | ACOX1 | -
(No18) | 4.6296e-05 prot_Q96CM8 [extracellular] + pmet_HMR_6472 [mitochondria] => 7-carboxy-gamma-chromanol [mitochondria] + AMP [mitochondria] + 2 H+ [mitochondria] + H2O2 [mitochondria] + NADH [mitochondria] + PPi [mitochondria] + propanoyl-CoA [mitochondria] | several | - | ACSF2 | -
(No19) | 4.6296e-05 prot_Q6P1M0 [extracellular] + pmet_HMR_6472 [mitochondria] => 7-carboxy-gamma-chromanol [mitochondria] + AMP [mitochondria] + 2 H+ [mitochondria] + H2O2 [mitochondria] + NADH [mitochondria] + PPi [mitochondria] + propanoyl-CoA [mitochondria] | several | - | SLC27A4 | -
(No20) | 1.8769e-05 prot_P42765 [extracellular] + pmet_HMR_6472 [mitochondria] => 7-carboxy-gamma-chromanol [mitochondria] + AMP [mitochondria] + 2 H+ [mitochondria] + H2O2 [mitochondria] + NADH [mitochondria] + PPi [mitochondria] + propanoyl-CoA [mitochondria] | several | - | ACAA2 | -
(No21) | 4.6296e-05 prot_Q4G176 [extracellular] + pmet_HMR_6472 [mitochondria] => 7-carboxy-gamma-chromanol [mitochondria] + AMP [mitochondria] + 2 H+ [mitochondria] + H2O2 [mitochondria] + NADH [mitochondria] + PPi [mitochondria] + propanoyl-CoA [mitochondria] | several | - | ACSF3 | -
(No22) | 8.4175e-07 prot_Q8N9L9 [extracellular] + pmet_HMR_6472 [mitochondria] => 7-carboxy-gamma-chromanol [mitochondria] + AMP [mitochondria] + 2 H+ [mitochondria] + H2O2 [mitochondria] + NADH [mitochondria] + PPi [mitochondria] + propanoyl-CoA [mitochondria] | several | - | ACOT4 | -
(No23) | 8.4175e-07 prot_Q86TX2 [extracellular] + pmet_HMR_6472 [mitochondria] => 7-carboxy-gamma-chromanol [mitochondria] + AMP [mitochondria] + 2 H+ [mitochondria] + H2O2 [mitochondria] + NADH [mitochondria] + PPi [mitochondria] + propanoyl-CoA [mitochondria] | several | - | ACOT1 | -
(No24) | 4.5612e-06 prot_Q9UHK6 [extracellular] + pmet_HMR_6472 [mitochondria] => 7-carboxy-gamma-chromanol [mitochondria] + AMP [mitochondria] + 2 H+ [mitochondria] + H2O2 [mitochondria] + NADH [mitochondria] + PPi [mitochondria] + propanoyl-CoA [mitochondria] | several | - | AMACR | -
(No2) | 1.5288e-07 prot_Q99714 [extracellular] + pmet_HMR_6471 [mitochondria] => 9-carboxy-gamma-chromanol [mitochondria] + acetyl-CoA [mitochondria] + AMP [mitochondria] + 2 H+ [mitochondria] + H2O2 [mitochondria] + NADH [mitochondria] + PPi [mitochondria] | several | - | HSD17B10 | -
(No3) | 2.3837e-06 prot_P40939 [extracellular] + pmet_HMR_6471 [mitochondria] => 9-carboxy-gamma-chromanol [mitochondria] + acetyl-CoA [mitochondria] + AMP [mitochondria] + 2 H+ [mitochondria] + H2O2 [mitochondria] + NADH [mitochondria] + PPi [mitochondria] | several | - | HADHA | -
(No4) | 12.8601 prot_O15254 [extracellular] + pmet_HMR_6471 [mitochondria] => 9-carboxy-gamma-chromanol [mitochondria] + acetyl-CoA [mitochondria] + AMP [mitochondria] + 2 H+ [mitochondria] + H2O2 [mitochondria] + NADH [mitochondria] + PPi [mitochondria] | several | - | ACOX3 | -
(No5) | 8.4175e-07 prot_O00154 [extracellular] + pmet_HMR_6471 [mitochondria] => 9-carboxy-gamma-chromanol [mitochondria] + acetyl-CoA [mitochondria] + AMP [mitochondria] + 2 H+ [mitochondria] + H2O2 [mitochondria] + NADH [mitochondria] + PPi [mitochondria] | several | - | ACOT7 | -
(No6) | 1.5964e-07 prot_O14734 [extracellular] + pmet_HMR_6471 [mitochondria] => 9-carboxy-gamma-chromanol [mitochondria] + acetyl-CoA [mitochondria] + AMP [mitochondria] + 2 H+ [mitochondria] + H2O2 [mitochondria] + NADH [mitochondria] + PPi [mitochondria] | several | - | ACOT8 | -
(No7) | 8.4175e-07 prot_P49753 [extracellular] + pmet_HMR_6471 [mitochondria] => 9-carboxy-gamma-chromanol [mitochondria] + acetyl-CoA [mitochondria] + AMP [mitochondria] + 2 H+ [mitochondria] + H2O2 [mitochondria] + NADH [mitochondria] + PPi [mitochondria] | several | - | ACOT2 | -
(No8) | 4.9017e-08 prot_P30084 [extracellular] + pmet_HMR_6471 [mitochondria] => 9-carboxy-gamma-chromanol [mitochondria] + acetyl-CoA [mitochondria] + AMP [mitochondria] + 2 H+ [mitochondria] + H2O2 [mitochondria] + NADH [mitochondria] + PPi [mitochondria] | several | - | ECHS1 | -
(No9) | 4.6296e-05 prot_Q6PCB7 [extracellular] + pmet_HMR_6471 [mitochondria] => 9-carboxy-gamma-chromanol [mitochondria] + acetyl-CoA [mitochondria] + AMP [mitochondria] + 2 H+ [mitochondria] + H2O2 [mitochondria] + NADH [mitochondria] + PPi [mitochondria] | several | - | SLC27A1 | -
(No10) | 1.4172e-06 prot_P51659 [extracellular] + pmet_HMR_6471 [mitochondria] => 9-carboxy-gamma-chromanol [mitochondria] + acetyl-CoA [mitochondria] + AMP [mitochondria] + 2 H+ [mitochondria] + H2O2 [mitochondria] + NADH [mitochondria] + PPi [mitochondria] | several | - | HSD17B4 | -
(No11) | 8.4175e-07 prot_Q14032 [extracellular] + pmet_HMR_6471 [mitochondria] => 9-carboxy-gamma-chromanol [mitochondria] + acetyl-CoA [mitochondria] + AMP [mitochondria] + 2 H+ [mitochondria] + H2O2 [mitochondria] + NADH [mitochondria] + PPi [mitochondria] | several | - | BAAT | -
(No12) | 1.8769e-05 prot_P55084 [extracellular] + pmet_HMR_6471 [mitochondria] => 9-carboxy-gamma-chromanol [mitochondria] + acetyl-CoA [mitochondria] + AMP [mitochondria] + 2 H+ [mitochondria] + H2O2 [mitochondria] + NADH [mitochondria] + PPi [mitochondria] | several | - | HADHB | -
(No13) | 1.5288e-07 prot_Q16836 [extracellular] + pmet_HMR_6471 [mitochondria] => 9-carboxy-gamma-chromanol [mitochondria] + acetyl-CoA [mitochondria] + AMP [mitochondria] + 2 H+ [mitochondria] + H2O2 [mitochondria] + NADH [mitochondria] + PPi [mitochondria] | several | - | HADH | -
(No14) | 0.0095785 prot_O14975 [extracellular] + pmet_HMR_6471 [mitochondria] => 9-carboxy-gamma-chromanol [mitochondria] + acetyl-CoA [mitochondria] + AMP [mitochondria] + 2 H+ [mitochondria] + H2O2 [mitochondria] + NADH [mitochondria] + PPi [mitochondria] | several | - | SLC27A2 | -
(No15) | 4.6296e-05 prot_Q5K4L6 [extracellular] + pmet_HMR_6471 [mitochondria] => 9-carboxy-gamma-chromanol [mitochondria] + acetyl-CoA [mitochondria] + AMP [mitochondria] + 2 H+ [mitochondria] + H2O2 [mitochondria] + NADH [mitochondria] + PPi [mitochondria] | several | - | SLC27A3 | -
(No16) | 4.6296e-05 prot_Q4L235 [extracellular] + pmet_HMR_6471 [mitochondria] => 9-carboxy-gamma-chromanol [mitochondria] + acetyl-CoA [mitochondria] + AMP [mitochondria] + 2 H+ [mitochondria] + H2O2 [mitochondria] + NADH [mitochondria] + PPi [mitochondria] | several | - | AASDH | -
(No17) | 12.8601 prot_Q15067 [extracellular] + pmet_HMR_6471 [mitochondria] => 9-carboxy-gamma-chromanol [mitochondria] + acetyl-CoA [mitochondria] + AMP [mitochondria] + 2 H+ [mitochondria] + H2O2 [mitochondria] + NADH [mitochondria] + PPi [mitochondria] | several | - | ACOX1 | -
(No18) | 4.6296e-05 prot_Q96CM8 [extracellular] + pmet_HMR_6471 [mitochondria] => 9-carboxy-gamma-chromanol [mitochondria] + acetyl-CoA [mitochondria] + AMP [mitochondria] + 2 H+ [mitochondria] + H2O2 [mitochondria] + NADH [mitochondria] + PPi [mitochondria] | several | - | ACSF2 | -
(No19) | 4.6296e-05 prot_Q6P1M0 [extracellular] + pmet_HMR_6471 [mitochondria] => 9-carboxy-gamma-chromanol [mitochondria] + acetyl-CoA [mitochondria] + AMP [mitochondria] + 2 H+ [mitochondria] + H2O2 [mitochondria] + NADH [mitochondria] + PPi [mitochondria] | several | - | SLC27A4 | -
(No20) | 1.8769e-05 prot_P42765 [extracellular] + pmet_HMR_6471 [mitochondria] => 9-carboxy-gamma-chromanol [mitochondria] + acetyl-CoA [mitochondria] + AMP [mitochondria] + 2 H+ [mitochondria] + H2O2 [mitochondria] + NADH [mitochondria] + PPi [mitochondria] | several | - | ACAA2 | -
(No21) | 4.6296e-05 prot_Q4G176 [extracellular] + pmet_HMR_6471 [mitochondria] => 9-carboxy-gamma-chromanol [mitochondria] + acetyl-CoA [mitochondria] + AMP [mitochondria] + 2 H+ [mitochondria] + H2O2 [mitochondria] + NADH [mitochondria] + PPi [mitochondria] | several | - | ACSF3 | -
(No22) | 8.4175e-07 prot_Q8N9L9 [extracellular] + pmet_HMR_6471 [mitochondria] => 9-carboxy-gamma-chromanol [mitochondria] + acetyl-CoA [mitochondria] + AMP [mitochondria] + 2 H+ [mitochondria] + H2O2 [mitochondria] + NADH [mitochondria] + PPi [mitochondria] | several | - | ACOT4 | -
(No23) | 8.4175e-07 prot_Q86TX2 [extracellular] + pmet_HMR_6471 [mitochondria] => 9-carboxy-gamma-chromanol [mitochondria] + acetyl-CoA [mitochondria] + AMP [mitochondria] + 2 H+ [mitochondria] + H2O2 [mitochondria] + NADH [mitochondria] + PPi [mitochondria] | several | - | ACOT1 | -
(No24) | 4.5612e-06 prot_Q9UHK6 [extracellular] + pmet_HMR_6471 [mitochondria] => 9-carboxy-gamma-chromanol [mitochondria] + acetyl-CoA [mitochondria] + AMP [mitochondria] + 2 H+ [mitochondria] + H2O2 [mitochondria] + NADH [mitochondria] + PPi [mitochondria] | several | - | AMACR | -
HMR_6482 | 13-carboxy-alpha-tocopherol + ATP + CoA + 2 H2O + NAD+ + O2 => 11-carboxy-alpha-chromanol + AMP + 2 H+ + H2O2 + NADH + PPi + propanoyl-CoA | mitochondria | - | - | -
(arm) | 11-carboxy-alpha-chromanol + ATP + CoA + 2 H2O + NAD+ + O2 => pmet_HMR_6484 | mitochondria | - | ACAA1 or HSD17B10 or HADHA or ACOX3 or ACOT7 or ACOT8 or ACOT2 or ECHS1 or SLC27A1 or HSD17B4 or BAAT or HADHB or HADH or SLC27A2 or SLC27A3 or AASDH or ACOX1 or ACSF2 or SLC27A4 or ACAA2 or ACSF3 or ACOT4 or ACOT1 or AMACR | -
(No1) | 1.8769e-05 prot_P09110 [extracellular] + pmet_HMR_6484 [mitochondria] => 9-carboxy-alpha-chromanol [mitochondria] + acetyl-CoA [mitochondria] + AMP [mitochondria] + 2 H+ [mitochondria] + H2O2 [mitochondria] + NADH [mitochondria] + PPi [mitochondria] | several | - | ACAA1 | -
(arm) | 9-carboxy-alpha-chromanol + ATP + CoA + 2 H2O + NAD+ + O2 => pmet_HMR_6486 | mitochondria | - | ACAA1 or HSD17B10 or HADHA or ACOX3 or ACOT7 or ACOT8 or ACOT2 or ECHS1 or SLC27A1 or HSD17B4 or BAAT or HADHB or HADH or SLC27A2 or SLC27A3 or AASDH or ACOX1 or ACSF2 or SLC27A4 or ACAA2 or ACSF3 or ACOT4 or ACOT1 or AMACR | -
(No1) | 1.8769e-05 prot_P09110 [extracellular] + pmet_HMR_6486 [mitochondria] => 7-carboxy-alpha-chromanol [mitochondria] + AMP [mitochondria] + 2 H+ [mitochondria] + H2O2 [mitochondria] + NADH [mitochondria] + PPi [mitochondria] + propanoyl-CoA [mitochondria] | several | - | ACAA1 | -
HMR_6488 | 7-carboxy-alpha-chromanol + ATP + CoA + 2 H2O + NAD+ + O2 => 5-carboxy-alpha-chromanol + acetyl-CoA + AMP + 2 H+ + H2O2 + NADH + PPi | mitochondria | - | - | -
(arm) | 5-carboxy-alpha-chromanol + ATP + CoA + 2 H2O + NAD+ + O2 => pmet_HMR_6436 | mitochondria | - | ACAA1 or HSD17B10 or HADHA or ACOX3 or ACOT7 or ACOT8 or ACOT2 or ECHS1 or SLC27A1 or HSD17B4 or BAAT or HADHB or HADH or SLC27A2 or SLC27A3 or AASDH or ACOX1 or ACSF2 or SLC27A4 or ACAA2 or ACSF3 or ACOT4 or ACOT1 or AMACR | -
(No1) | 1.8769e-05 prot_P09110 [extracellular] + pmet_HMR_6436 [mitochondria] => 3-carboxy-alpha-chromanol [mitochondria] + AMP [mitochondria] + 2 H+ [mitochondria] + H2O2 [mitochondria] + NADH [mitochondria] + PPi [mitochondria] + propanoyl-CoA [mitochondria] | several | - | ACAA1 | -
(No2) | 1.5288e-07 prot_Q99714 [extracellular] + pmet_HMR_6436 [mitochondria] => 3-carboxy-alpha-chromanol [mitochondria] + AMP [mitochondria] + 2 H+ [mitochondria] + H2O2 [mitochondria] + NADH [mitochondria] + PPi [mitochondria] + propanoyl-CoA [mitochondria] | several | - | HSD17B10 | -
(No3) | 2.3837e-06 prot_P40939 [extracellular] + pmet_HMR_6436 [mitochondria] => 3-carboxy-alpha-chromanol [mitochondria] + AMP [mitochondria] + 2 H+ [mitochondria] + H2O2 [mitochondria] + NADH [mitochondria] + PPi [mitochondria] + propanoyl-CoA [mitochondria] | several | - | HADHA | -
(No4) | 12.8601 prot_O15254 [extracellular] + pmet_HMR_6436 [mitochondria] => 3-carboxy-alpha-chromanol [mitochondria] + AMP [mitochondria] + 2 H+ [mitochondria] + H2O2 [mitochondria] + NADH [mitochondria] + PPi [mitochondria] + propanoyl-CoA [mitochondria] | several | - | ACOX3 | -
(No5) | 8.4175e-07 prot_O00154 [extracellular] + pmet_HMR_6436 [mitochondria] => 3-carboxy-alpha-chromanol [mitochondria] + AMP [mitochondria] + 2 H+ [mitochondria] + H2O2 [mitochondria] + NADH [mitochondria] + PPi [mitochondria] + propanoyl-CoA [mitochondria] | several | - | ACOT7 | -
(No6) | 1.5964e-07 prot_O14734 [extracellular] + pmet_HMR_6436 [mitochondria] => 3-carboxy-alpha-chromanol [mitochondria] + AMP [mitochondria] + 2 H+ [mitochondria] + H2O2 [mitochondria] + NADH [mitochondria] + PPi [mitochondria] + propanoyl-CoA [mitochondria] | several | - | ACOT8 | -
(No7) | 8.4175e-07 prot_P49753 [extracellular] + pmet_HMR_6436 [mitochondria] => 3-carboxy-alpha-chromanol [mitochondria] + AMP [mitochondria] + 2 H+ [mitochondria] + H2O2 [mitochondria] + NADH [mitochondria] + PPi [mitochondria] + propanoyl-CoA [mitochondria] | several | - | ACOT2 | -
(No8) | 4.9017e-08 prot_P30084 [extracellular] + pmet_HMR_6436 [mitochondria] => 3-carboxy-alpha-chromanol [mitochondria] + AMP [mitochondria] + 2 H+ [mitochondria] + H2O2 [mitochondria] + NADH [mitochondria] + PPi [mitochondria] + propanoyl-CoA [mitochondria] | several | - | ECHS1 | -
(No9) | 4.6296e-05 prot_Q6PCB7 [extracellular] + pmet_HMR_6436 [mitochondria] => 3-carboxy-alpha-chromanol [mitochondria] + AMP [mitochondria] + 2 H+ [mitochondria] + H2O2 [mitochondria] + NADH [mitochondria] + PPi [mitochondria] + propanoyl-CoA [mitochondria] | several | - | SLC27A1 | -
(No10) | 1.4172e-06 prot_P51659 [extracellular] + pmet_HMR_6436 [mitochondria] => 3-carboxy-alpha-chromanol [mitochondria] + AMP [mitochondria] + 2 H+ [mitochondria] + H2O2 [mitochondria] + NADH [mitochondria] + PPi [mitochondria] + propanoyl-CoA [mitochondria] | several | - | HSD17B4 | -
(No11) | 8.4175e-07 prot_Q14032 [extracellular] + pmet_HMR_6436 [mitochondria] => 3-carboxy-alpha-chromanol [mitochondria] + AMP [mitochondria] + 2 H+ [mitochondria] + H2O2 [mitochondria] + NADH [mitochondria] + PPi [mitochondria] + propanoyl-CoA [mitochondria] | several | - | BAAT | -
(No12) | 1.8769e-05 prot_P55084 [extracellular] + pmet_HMR_6436 [mitochondria] => 3-carboxy-alpha-chromanol [mitochondria] + AMP [mitochondria] + 2 H+ [mitochondria] + H2O2 [mitochondria] + NADH [mitochondria] + PPi [mitochondria] + propanoyl-CoA [mitochondria] | several | - | HADHB | -
(No13) | 1.5288e-07 prot_Q16836 [extracellular] + pmet_HMR_6436 [mitochondria] => 3-carboxy-alpha-chromanol [mitochondria] + AMP [mitochondria] + 2 H+ [mitochondria] + H2O2 [mitochondria] + NADH [mitochondria] + PPi [mitochondria] + propanoyl-CoA [mitochondria] | several | - | HADH | -
(No14) | 0.0095785 prot_O14975 [extracellular] + pmet_HMR_6436 [mitochondria] => 3-carboxy-alpha-chromanol [mitochondria] + AMP [mitochondria] + 2 H+ [mitochondria] + H2O2 [mitochondria] + NADH [mitochondria] + PPi [mitochondria] + propanoyl-CoA [mitochondria] | several | - | SLC27A2 | -
(No15) | 4.6296e-05 prot_Q5K4L6 [extracellular] + pmet_HMR_6436 [mitochondria] => 3-carboxy-alpha-chromanol [mitochondria] + AMP [mitochondria] + 2 H+ [mitochondria] + H2O2 [mitochondria] + NADH [mitochondria] + PPi [mitochondria] + propanoyl-CoA [mitochondria] | several | - | SLC27A3 | -
(No16) | 4.6296e-05 prot_Q4L235 [extracellular] + pmet_HMR_6436 [mitochondria] => 3-carboxy-alpha-chromanol [mitochondria] + AMP [mitochondria] + 2 H+ [mitochondria] + H2O2 [mitochondria] + NADH [mitochondria] + PPi [mitochondria] + propanoyl-CoA [mitochondria] | several | - | AASDH | -
(No17) | 12.8601 prot_Q15067 [extracellular] + pmet_HMR_6436 [mitochondria] => 3-carboxy-alpha-chromanol [mitochondria] + AMP [mitochondria] + 2 H+ [mitochondria] + H2O2 [mitochondria] + NADH [mitochondria] + PPi [mitochondria] + propanoyl-CoA [mitochondria] | several | - | ACOX1 | -
(No18) | 4.6296e-05 prot_Q96CM8 [extracellular] + pmet_HMR_6436 [mitochondria] => 3-carboxy-alpha-chromanol [mitochondria] + AMP [mitochondria] + 2 H+ [mitochondria] + H2O2 [mitochondria] + NADH [mitochondria] + PPi [mitochondria] + propanoyl-CoA [mitochondria] | several | - | ACSF2 | -
(No19) | 4.6296e-05 prot_Q6P1M0 [extracellular] + pmet_HMR_6436 [mitochondria] => 3-carboxy-alpha-chromanol [mitochondria] + AMP [mitochondria] + 2 H+ [mitochondria] + H2O2 [mitochondria] + NADH [mitochondria] + PPi [mitochondria] + propanoyl-CoA [mitochondria] | several | - | SLC27A4 | -
(No20) | 1.8769e-05 prot_P42765 [extracellular] + pmet_HMR_6436 [mitochondria] => 3-carboxy-alpha-chromanol [mitochondria] + AMP [mitochondria] + 2 H+ [mitochondria] + H2O2 [mitochondria] + NADH [mitochondria] + PPi [mitochondria] + propanoyl-CoA [mitochondria] | several | - | ACAA2 | -
(No21) | 4.6296e-05 prot_Q4G176 [extracellular] + pmet_HMR_6436 [mitochondria] => 3-carboxy-alpha-chromanol [mitochondria] + AMP [mitochondria] + 2 H+ [mitochondria] + H2O2 [mitochondria] + NADH [mitochondria] + PPi [mitochondria] + propanoyl-CoA [mitochondria] | several | - | ACSF3 | -